Path2Models BMID000000141198: beta-Alanine metabolism
Organism: Corynebacterium aurimucosum (strain ATCC 700975 / DSM 44827 / CN-1)
11 reactions and 14 genes.
The model assigns no subsystems; reactions are grouped by the KEGG pathway of their KEGG reaction, so a group may be only a fragment of its pathway. Arrows are two-way because the pipeline did not curate directions.

- H2O + 4-ammoniobutanal + NAD(+) <=> 2 H(+) + NADH(2-) + 4-aminobutanoate in the intracellular. 4-aminobutanal:NAD+ 1-oxidoreductase (EC 1.2.1.-, 1.2.1.19, 1.2.1.3), encoded by exaC [cauri_2317].
- CoA + 3-oxopropanoate + NAD(+) <=> NADH(2-) + CO(2) + acetyl-CoA(4-) in the intracellular. 3-Oxopropanoate:NAD+ oxidoreductase (decarboxylating, CoA-acetylating) (EC 1.2.1.-, 1.2.1.18, 1.2.1.27), encoded by CAURI_RS04630 [cauri_0878] or MetaCyc_GMCS_1012_MONOMER.
- CO(2) + acetyl-CoA(4-) + NADPH <=> CoA + 3-oxopropanoate + NADP(+) in the intracellular. 3-Oxopropanoate:NADP+ oxidoreductase (decarboxylating, CoA-acetylating) (EC 1.2.1.-, 1.2.1.18), encoded by CAURI_RS04630 [cauri_0878].
- 3-oxopropanoate + L-glutamate <=> beta-alanine zwitterion + 2-oxoglutarate in the intracellular. beta-alanine:2-oxoglutarate aminotransferase (EC 2.6.1.19, 2.6.1.55), encoded by gabT [cauri_0643] or gabT [cauri_0646] or MetaCyc_GMCS_105_MONOMER or MetaCyc_GMCS_108_MONOMER.
- H(+) + diphosphate(3-) + AMP + (R)-pantothenate <=> beta-alanine zwitterion + ATP + (R)-pantoate in the intracellular. (R)-Pantoate:beta-alanine ligase (AMP-forming) (EC 6.3.2.1), encoded by panC [cauri_1877] or CAURI_RS11720 [cauri_2236] or MetaCyc_GMCS_1698_MONOMER or MetaCyc_GMCS_387_MONOMER.
- H2O + 3-ammoniopropanal + NAD(+) <=> 2 H(+) + NADH(2-) + beta-alanine zwitterion in the intracellular. 3-aminopropanal:NAD+ oxidoreductase (EC 1.2.1.-, 1.2.1.19, 1.2.1.3, 1.2.1.5, 1.2.1.8), encoded by exaC [cauri_2317].
- 3-oxopropanoate + L-alanine zwitterion <=> beta-alanine zwitterion + pyruvate in the intracellular. L-Alanine:3-oxopropanoate aminotransferase (EC 2.6.1.18), encoded by gabT [cauri_0643] or gabT [cauri_0646].
- 2 H(+) + H2O + N-carbamoyl-beta-alaninate <=> CO(2) + beta-alanine zwitterion + NH4(+) in the intracellular. N-Carbamoyl-beta-alanine amidohydrolase (EC 3.5.1.6), encoded by MetaCyc_GMCS_124_MONOMER.
- H(+) + uracil + NADPH <=> NADP(+) + 5,6-dihydrouracil in the intracellular. 5,6-Dihydrouracil:NADP+ oxidoreductase (EC 1.3.1.1, 1.3.1.2), no gene assigned.
- H2O + 5,6-dihydrouracil <=> H(+) + N-carbamoyl-beta-alaninate in the intracellular. 5,6-Dihydrouracil amidohydrolase (EC 3.5.2.2), encoded by MetaCyc_GMCS_292_MONOMER.
- H2O + acryloyl-CoA(4-) <=> 3-hydroxypropanoyl-CoA(4-) in the intracellular. 3-Hydroxypropionyl-CoA hydro-lyase (EC 4.2.1.116, 4.2.1.17), encoded by CAURI_RS04585 [cauri_0869] or CAURI_RS04590 [cauri_0870].

Genes: exaC, CAURI_RS04585, CAURI_RS04590, CAURI_RS04630, MetaCyc_GMCS_1012_MONOMER, gabT, MetaCyc_GMCS_105_MONOMER, MetaCyc_GMCS_108_MONOMER, panC, CAURI_RS11720, MetaCyc_GMCS_1698_MONOMER, MetaCyc_GMCS_387_MONOMER, MetaCyc_GMCS_124_MONOMER, MetaCyc_GMCS_292_MONOMER